One subsystem of SRR9221974.asm1 (Gibbons-Lab/2021_microbiome_course_data), a genome-scale metabolic model of an organism or community that the file does not name: 4 reactions and 6 genes.
The model file names no subsystems; reactions are grouped by the subsystem or pathway that their identifiers have in BiGG, VMH, KEGG or MetaCyc, so a group may be only a fragment of its pathway.

reaction | equation | compartment | EC | gene rule | PMID
Fatty acid biosynthesis (n-C14:1) | Dodecanoyl-ACP (n-C12:0ACP) + 2 H+ + Malonyl-[acyl-carrier protein] + NADPH => Acyl carrier protein + CO2 + H2O + NADP+ + Cis-tetradec-7-enoyl-[acyl-carrier protein] (n-C14:1) | cytosol | - | (k79_35_224 and k79_35_225 and k79_35_227 and k79_35_228) or (k79_35_224 and k79_35_225 and k79_35_226 and k79_35_227 and k79_35_228) | -
B-ketoacyl synthetase (octadecanoate) | Acetyl-CoA + 23 H+ + 8 Malonyl CoA + 16 NADPH => 8 CO2 + 9 CoA + 7 H2O + 16 NADP+ + Octadecanoate (n-C18:0) | cytosol | 2.3.1.41 | (k79_35_223 and k79_35_225 and k79_35_226 and k79_35_227) or (k79_35_223 and k79_35_225 and k79_35_226 and k79_35_227 and k79_35_228) | -
B-ketoacyl synthetase (n-C18:1) | Acetyl-CoA + 22 H+ + 8 Malonyl CoA + 15 NADPH => 8 CO2 + 9 CoA + 7 H2O + 15 NADP+ + Octadecenoate (n-C18:1) | cytosol | - | (k79_35_223 and k79_35_225 and k79_35_226 and k79_35_227) or (k79_35_223 and k79_35_225 and k79_35_226 and k79_35_227 and k79_35_228) | -
B-ketoacyl synthetase (n-C16:1) | Acetyl-CoA + 19 H+ + 7 Malonyl CoA + 13 NADPH => 7 CO2 + 8 CoA + 6 H2O + Hexadecenoate (n-C16:1) + 13 NADP+ | cytosol | - | (k79_35_223 and k79_35_225 and k79_35_226 and k79_35_227) or (k79_35_223 and k79_35_225 and k79_35_226 and k79_35_227 and k79_35_228) | -

Subsystem: Fatty acid synthesis